490.6 (emmamglass/PATHGENN): Alanine, aspartate and glutamate metabolism
Organism: Neisseria sicca
19 reactions and 24 genes.
The model file names no subsystems; reactions are grouped by the subsystem or pathway that their identifiers have in BiGG, VMH, KEGG or MetaCyc, so a group may be only a fragment of its pathway.
Identifiers like hgn:E6W36_08880 are KEGG genes, often of other species, which seem to stand in for this genome's matching genes.

1. 2-Oxosuccinamate amidohydrolase, EC 3.5.1.-, 3.5.1.3
   2-Oxosuccinamate + H2O <=> NH3 + Oxaloacetate  (cytosol)
   Genes: hgn:E6W36_08880

2. 2-oxoglutarate-glutamate aminotransferase, EC 2.6.1.1
   2-Oxoglutarate + L-Aspartate <=> Oxaloacetate + L-Glutamate  (cytosol)
   Genes: nsi:A6J88_01530 or pmut:DPM13_18890

3. ALT, EC 2.6.1.2
   2-Oxoglutarate + L-Alanine <=> Pyruvate + L-Glutamate  (cytosol)
   Genes: nsi:A6J88_08440 or lhk:LHK_02491

4. Glucosamine--Fructose-6-Phosphate Aminotransferase (Isomerizing), EC 2.6.1.16
   L-Glutamine + D-fructose-6-phosphate <=> D-Glucosamine phosphate + L-Glutamate  (cytosol)
   Genes: red:roselon_00100 or nsi:A6J88_00355

5. L-Glutamate:NAD+ oxidoreductase (deaminating), EC 1.4.1.2, 1.4.1.3, 1.4.1.4
   H2O + NAD + L-Glutamate <=> NADH + NH3 + 2-Oxoglutarate + H+  (cytosol)
   Genes: nsi:A6J88_13595

6. Glutamate Dehydrogenase 2, EC 1.4.1.3, 1.4.1.4
   H2O + NADP + L-Glutamate <=> NADPH + NH3 + 2-Oxoglutarate + H+  (cytosol)
   Genes: nsi:A6J88_00360

7. 2-Oxoglutaramate amidohydrolase, EC 3.5.1.-, 3.5.1.111, 3.5.1.3
   2-Oxoglutaramate + H2O <=> NH3 + 2-Oxoglutarate  (cytosol)
   Genes: hgn:E6W36_08880

8. Glutamate-Ammonia Ligase, EC 6.3.1.2
   ATP + NH3 + L-Glutamate => ADP + Phosphate + L-Glutamine + H+  (cytosol)
   Genes: nsi:A6J88_00005

9. GLUN, EC 3.5.1.2, 3.5.1.38, 6.3.5.4
   H2O + L-Glutamine => NH3 + L-Glutamate  (cytosol)
   Genes: haxi:HAALTHF_04080n or nsi:A6J88_00500 or nsi:A6J88_04750 or nsi:A6J88_00470

10. (S)-1-Pyrroline-5-Carboxylate:Nadp+ Oxidoreductase, EC 1.5.1.12
   2 H2O + NADP + 1-Pyrroline-5-carboxylate <=> NADPH + L-Glutamate + H+  (cytosol)
   Genes: nsi:A6J88_01190

11. 1-Pyrroline-5-Carboxylate Dehydrogenase, EC 1.5.1.12
   2 H2O + NAD + 1-Pyrroline-5-carboxylate <=> NADH + L-Glutamate + H+  (cytosol)
   Genes: nsi:A6J88_01190

12. Succinate-Semialdehyde Dehydrogenase (Nad(P)+), EC 1.2.1.16, 1.2.1.79
   4-Oxobutanoate + H2O + NADP <=> NADPH + Succinate + 2 H+  (cytosol)
   Genes: nsi:A6J88_13520 or nsi:A6J88_11730

13. Succinate-semialdehyde dehydrogenase, EC 1.2.1.16, 1.2.1.24
   H2O + NAD + 4-Oxobutanoate <=> NADH + Succinate + 2 H+  (cytosol)
   Genes: nsi:A6J88_13520 or nsi:A6J88_11730

14. ASNN, EC 3.5.1.1, 3.5.1.38
   L-Asparagine + H2O => NH3 + L-Aspartate  (cytosol)
   Genes: nsi:A6J88_06330

15. L-ASPARTATE-OXIDASE-RXN, EC 1.4.3.16, 1.4.3.2
   H2O + O2 + L-Aspartate => NH3 + H2O2 + Oxaloacetate  (cytosol)
   Genes: nsi:A6J88_13730 or azc:AZC_0122

16. L-Aspartate ammonia-lyase, EC 3.5.1.38, 4.3.1.1
   L-Aspartate <=> NH3 + Fumarate  (cytosol)
   Genes: nsi:A6J88_09660

17. 2-(Nomega-L-arginino)succinate arginine-lyase (fumarate-forming), EC 4.3.2.1
   L-Argininosuccinate <=> L-Arginine + Fumarate  (cytosol)
   Genes: nsi:A6J88_07645

18. Aspartate Racemase, EC 5.1.1.13
   L-Aspartate <=> D-Aspartate  (cytosol)
   Genes: nsi:A6J88_09675

19. ARGSS, EC 6.3.4.5
   ATP + L-Aspartate + Citrulline => PPi + AMP + 2 H+ + L-Argininosuccinate  (cytosol)
   Genes: nsi:A6J88_04595